Biosynthesis of secondary metabolites - Thermovirga lienii (part 1 of 2)
KEGG pathway tli01110
Organism: Thermovirga lienii (Prokaryotes > Bacteria > Synergistota > Thermovirga)
Genes are placed on KEGG's reference pathway by orthology. The organism may not use every step.
Class: Pathway map

Valine/isoleucine biosynthesis, pyruvate => valine / 2-oxobutanoate => isoleucine (module M00019, complete in this genome)
(1) Pyruvate <=> (S)-2-Acetolactate. (S)-2-Acetolactate + CO2 <=> 2 Pyruvate (R00226, EC 2.2.1.6). Catalysed by acetolactate synthase I/II/III large subunit: Tlie_0137, Tlie_1718; acetolactate synthase I/III small subunit: Tlie_0143.
(2) (S)-2-Acetolactate <=> 3-Hydroxy-3-methyl-2-oxobutanoic acid (R05071, EC 1.1.1.86). Catalysed by ketol-acid reductoisomerase: Tlie_0142.
(3) 3-Hydroxy-3-methyl-2-oxobutanoic acid <=> (R)-2,3-Dihydroxy-3-methylbutanoate. (R)-2,3-Dihydroxy-3-methylbutanoate + NADP+ <=> 3-Hydroxy-3-methyl-2-oxobutanoic acid + NADPH + H+ (R04440, EC 1.1.1.86). Catalysed by ketol-acid reductoisomerase: Tlie_0142.
  Alternative to steps 2-3: (S)-2-Acetolactate => (R)-2,3-Dihydroxy-3-methylbutanoate. (R)-2,3-Dihydroxy-3-methylbutanoate + NADP+ <=> (S)-2-Acetolactate + NADPH + H+ (R04439, EC 1.1.1.86). Catalysed by ketol-acid reductoisomerase: Tlie_0142.
(4) (R)-2,3-Dihydroxy-3-methylbutanoate <=> 3-Methyl-2-oxobutanoic acid. (R)-2,3-Dihydroxy-3-methylbutanoate <=> 3-Methyl-2-oxobutanoic acid + H2O (R04441, EC 4.2.1.9). Catalysed by dihydroxy-acid dehydratase: Tlie_0028, Tlie_0144.
(5) 3-Methyl-2-oxobutanoic acid <=> L-Valine. L-Valine + 2-Oxoglutarate <=> 3-Methyl-2-oxobutanoic acid + L-Glutamate (R01214, EC 2.6.1.42). Catalysed by branched-chain amino acid aminotransferase: Tlie_1705, Tlie_1706.
(6) New starting compound: 2-Oxobutanoate <=> (S)-2-Aceto-2-hydroxybutanoate. Pyruvate + 2-Oxobutanoate <=> (S)-2-Aceto-2-hydroxybutanoate + CO2 (R08648, EC 2.2.1.6). Catalysed by acetolactate synthase I/II/III large subunit: Tlie_0137, Tlie_1718; acetolactate synthase I/III small subunit: Tlie_0143.
(7) (S)-2-Aceto-2-hydroxybutanoate <=> (R)-3-Hydroxy-3-methyl-2-oxopentanoate (R05069, EC 1.1.1.86). Catalysed by ketol-acid reductoisomerase: Tlie_0142.
(8) (R)-3-Hydroxy-3-methyl-2-oxopentanoate <=> (R)-2,3-Dihydroxy-3-methylpentanoate. (R)-2,3-Dihydroxy-3-methylpentanoate + NADP+ <=> (R)-3-Hydroxy-3-methyl-2-oxopentanoate + NADPH + H+ (R05068, EC 1.1.1.86). Catalysed by ketol-acid reductoisomerase: Tlie_0142.
(9) (R)-2,3-Dihydroxy-3-methylpentanoate <=> (S)-3-Methyl-2-oxopentanoic acid. (R)-2,3-Dihydroxy-3-methylpentanoate <=> (S)-3-Methyl-2-oxopentanoic acid + H2O (R05070, EC 4.2.1.9). Catalysed by dihydroxy-acid dehydratase: Tlie_0028, Tlie_0144.
(10) (S)-3-Methyl-2-oxopentanoic acid <=> L-Isoleucine. L-Isoleucine + 2-Oxoglutarate <=> (S)-3-Methyl-2-oxopentanoic acid + L-Glutamate (R02199, EC 2.6.1.42). Catalysed by branched-chain amino acid aminotransferase: Tlie_1705, Tlie_1706.

Tryptophan biosynthesis, chorismate => tryptophan (module M00023, complete in this genome)
(1) Chorismate <=> Anthranilate. Chorismate + Ammonia <=> Anthranilate + Pyruvate + H2O (R00985, EC 4.1.3.27). Catalysed by anthranilate synthase component I: Tlie_1845; anthranilate synthase component II: Tlie_1844. Alternatively: Chorismate + L-Glutamine <=> Anthranilate + Pyruvate + L-Glutamate (R00986, EC 4.1.3.27). Catalysed by anthranilate synthase component I: Tlie_1845; anthranilate synthase component II: Tlie_1844.
(2) Anthranilate <=> N-(5-Phospho-D-ribosyl)anthranilate. N-(5-Phospho-D-ribosyl)anthranilate + Diphosphate <=> Anthranilate + 5-Phospho-alpha-D-ribose 1-diphosphate (R01073, EC 2.4.2.18). Catalysed by anthranilate phosphoribosyltransferase: Tlie_1843.
(3) N-(5-Phospho-D-ribosyl)anthranilate <=> 1-(2-Carboxyphenylamino)-1-deoxy-D-ribulose 5-phosphate (R03509, EC 5.3.1.24). Catalysed by phosphoribosylanthranilate isomerase: Tlie_1841.
(4) 1-(2-Carboxyphenylamino)-1-deoxy-D-ribulose 5-phosphate <=> Indoleglycerol phosphate. 1-(2-Carboxyphenylamino)-1-deoxy-D-ribulose 5-phosphate <=> Indoleglycerol phosphate + CO2 + H2O (R03508, EC 4.1.1.48). Catalysed by indole-3-glycerol phosphate synthase: Tlie_1842.
(5) Indoleglycerol phosphate <=> L-Tryptophan. L-Serine + Indoleglycerol phosphate <=> L-Tryptophan + D-Glyceraldehyde 3-phosphate + H2O (R02722, EC 4.2.1.20). Catalysed by tryptophan synthase alpha chain: Tlie_1839; tryptophan synthase beta chain: Tlie_1646, Tlie_1840.

Threonine biosynthesis, aspartate => homoserine => threonine (module M00018, complete in this genome)
(1) L-Aspartate <=> 4-Phospho-L-aspartate. ATP + L-Aspartate <=> ADP + 4-Phospho-L-aspartate (R00480, EC 2.7.2.4). Catalysed by aspartate kinase: Tlie_0591.
(2) 4-Phospho-L-aspartate <=> L-Aspartate 4-semialdehyde. L-Aspartate 4-semialdehyde + Orthophosphate + NADP+ <=> 4-Phospho-L-aspartate + NADPH + H+ (R02291, EC 1.2.1.11). Catalysed by aspartate-semialdehyde dehydrogenase: Tlie_0592.
(3) L-Aspartate 4-semialdehyde <=> L-Homoserine. L-Homoserine + NAD+ <=> L-Aspartate 4-semialdehyde + NADH + H+ (R01773, EC 1.1.1.3). Catalysed by homoserine dehydrogenase: Tlie_0421, Tlie_1159, Tlie_1552. Alternatively: L-Homoserine + NADP+ <=> L-Aspartate 4-semialdehyde + NADPH + H+ (R01775, EC 1.1.1.3). Catalysed by homoserine dehydrogenase: Tlie_0421, Tlie_1159, Tlie_1552.
(4) L-Homoserine <=> O-Phospho-L-homoserine. ATP + L-Homoserine <=> ADP + O-Phospho-L-homoserine (R01771, EC 2.7.1.39). Catalysed by homoserine kinase: Tlie_0590.
(5) O-Phospho-L-homoserine <=> L-Threonine. O-Phospho-L-homoserine + H2O <=> L-Threonine + Orthophosphate (R01466, EC 4.2.3.1). Catalysed by threonine synthase: Tlie_0397, Tlie_0589, Tlie_1734.

Pantothenate biosynthesis, valine/L-aspartate => pantothenate (module M00119, complete in this genome)
(1) L-Valine <=> 3-Methyl-2-oxobutanoic acid. Reaction R01214 (Tlie_1705, Tlie_1706), as in step 5 of module M00019.
(2) 3-Methyl-2-oxobutanoic acid <=> 2-Dehydropantoate. 5,10-Methylenetetrahydrofolate + 3-Methyl-2-oxobutanoic acid + H2O <=> Tetrahydrofolate + 2-Dehydropantoate (R01226, EC 2.1.2.11). Catalysed by 3-methyl-2-oxobutanoate hydroxymethyltransferase: Tlie_1243.
(3) 2-Dehydropantoate <=> (R)-Pantoate. (R)-Pantoate + NADP+ <=> 2-Dehydropantoate + NADPH + H+ (R02472, EC 1.1.1.169). Catalysed by 2-dehydropantoate 2-reductase: Tlie_0498.
(4) New starting compound: L-Aspartate <=> beta-Alanine. L-Aspartate <=> beta-Alanine + CO2 (R00489, EC 4.1.1.11). Catalysed by aspartate 1-decarboxylase: Tlie_0189.
(5) (R)-Pantoate + beta-Alanine <=> Pantothenate. ATP + (R)-Pantoate + beta-Alanine <=> AMP + Diphosphate + Pantothenate (R02473, EC 6.3.2.1). Catalysed by pantoate--beta-alanine ligase: Tlie_1244.

Leucine biosynthesis, 2-oxoisovalerate => 2-oxoisocaproate (module M00432, complete in this genome)
(1) 3-Methyl-2-oxobutanoic acid + Acetyl-CoA <=> alpha-Isopropylmalate. alpha-Isopropylmalate + CoA <=> Acetyl-CoA + 3-Methyl-2-oxobutanoic acid + H2O (R01213, EC 2.3.3.13). Catalysed by 2-isopropylmalate synthase: Tlie_0141.
(2) alpha-Isopropylmalate <=> (2R,3S)-3-Isopropylmalate. alpha-Isopropylmalate <=> 2-Isopropylmaleate + H2O (R03968, EC 4.2.1.33). Catalysed by 3-isopropylmalate/(R)-2-methylmalate dehydratase large subunit: Tlie_0140, Tlie_1562, Tlie_1564, Tlie_1834; 3-isopropylmalate/(R)-2-methylmalate dehydratase small subunit: Tlie_0139, Tlie_1563, Tlie_1565, Tlie_1833. Then: (2R,3S)-3-Isopropylmalate <=> 2-Isopropylmaleate + H2O (R04001, EC 4.2.1.33). Catalysed by 3-isopropylmalate/(R)-2-methylmalate dehydratase large subunit: Tlie_0140, Tlie_1562, Tlie_1564, Tlie_1834; 3-isopropylmalate/(R)-2-methylmalate dehydratase small subunit: Tlie_0139, Tlie_1563, Tlie_1565, Tlie_1833.
(3) (2R,3S)-3-Isopropylmalate => 4-Methyl-2-oxopentanoate. (2R,3S)-3-Isopropylmalate + NAD+ <=> (2S)-2-Isopropyl-3-oxosuccinate + NADH + H+ (R04426, EC 1.1.1.85). Catalysed by 3-isopropylmalate dehydrogenase: Tlie_0138. Then: 4-Methyl-2-oxopentanoate + CO2 <=> (2S)-2-Isopropyl-3-oxosuccinate (R01652). Non-enzymatic.

Cysteine biosynthesis, serine => cysteine (module M00021, complete in this genome)
(1) L-Serine <=> O-Acetyl-L-serine. L-Serine + Acetyl-CoA <=> O-Acetyl-L-serine + CoA (R00586, EC 2.3.1.30). Catalysed by serine O-acetyltransferase: Tlie_0368.
(2) O-Acetyl-L-serine + Hydrogen sulfide <=> L-Cysteine. O-Acetyl-L-serine + Hydrogen sulfide <=> L-Cysteine + Acetate (R00897, EC 2.5.1.47). Catalysed by cysteine synthase: Tlie_0367, Tlie_1671, Tlie_1732.

Histidine biosynthesis, PRPP => histidine (module M00026, partly present)
(1) 5-Phospho-alpha-D-ribose 1-diphosphate <=> 1-(5-Phospho-D-ribosyl)-ATP. 1-(5-Phospho-D-ribosyl)-ATP + Diphosphate <=> ATP + 5-Phospho-alpha-D-ribose 1-diphosphate (R01071, EC 2.4.2.17). Catalysed by ATP phosphoribosyltransferase: Tlie_0834; ATP phosphoribosyltransferase regulatory subunit: Tlie_0835.
(2) 1-(5-Phospho-D-ribosyl)-ATP <=> Phosphoribosyl-AMP. 1-(5-Phospho-D-ribosyl)-ATP + H2O <=> Phosphoribosyl-AMP + Diphosphate (R04035, EC 3.6.1.31). Catalysed by phosphoribosyl-AMP cyclohydrolase / phosphoribosyl-ATP pyrophosphohydrolase: Tlie_0829.
(3) Phosphoribosyl-AMP <=> 5-(5-Phospho-D-ribosylaminoformimino)-1-(5-phosphoribosyl)-imidazole-4-carboxamide. Phosphoribosyl-AMP + H2O <=> 5-(5-Phospho-D-ribosylaminoformimino)-1-(5-phosphoribosyl)-imidazole-4-carboxamide (R04037, EC 3.5.4.19). Catalysed by phosphoribosyl-AMP cyclohydrolase / phosphoribosyl-ATP pyrophosphohydrolase: Tlie_0829.
(4) 5-(5-Phospho-D-ribosylaminoformimino)-1-(5-phosphoribosyl)-imidazole-4-carboxamide <=> N-(5'-Phospho-D-1'-ribulosylformimino)-5-amino-1-(5''-phospho-D-ribosyl)-4-imidazolecarboxamide (R04640, EC 5.3.1.16). Catalysed by phosphoribosylformimino-5-aminoimidazole carboxamide ribotide isomerase: Tlie_0831.
(5) N-(5'-Phospho-D-1'-ribulosylformimino)-5-amino-1-(5''-phospho-D-ribosyl)-4-imidazolecarboxamide <=> D-erythro-1-(Imidazol-4-yl)glycerol 3-phosphate. N-(5'-Phospho-D-1'-ribulosylformimino)-5-amino-1-(5''-phospho-D-ribosyl)-4-imidazolecarboxamide + L-Glutamine <=> D-erythro-1-(Imidazol-4-yl)glycerol 3-phosphate + 1-(5'-Phosphoribosyl)-5-amino-4-imidazolecarboxamide + L-Glutamate (R04558, EC 4.3.2.10). Catalysed by imidazole glycerol-phosphate synthase subunit HisF: Tlie_0830; imidazole glycerol-phosphate synthase subunit HisH: Tlie_0832.
(6) D-erythro-1-(Imidazol-4-yl)glycerol 3-phosphate <=> 3-(Imidazol-4-yl)-2-oxopropyl phosphate. D-erythro-1-(Imidazol-4-yl)glycerol 3-phosphate <=> 3-(Imidazol-4-yl)-2-oxopropyl phosphate + H2O (R03457, EC 4.2.1.19). Catalysed by imidazoleglycerol-phosphate dehydratase: Tlie_0833.
(7) 3-(Imidazol-4-yl)-2-oxopropyl phosphate <=> L-Histidinol phosphate. L-Histidinol phosphate + 2-Oxoglutarate <=> 3-(Imidazol-4-yl)-2-oxopropyl phosphate + L-Glutamate (R03243, EC 2.6.1.9). Catalysed by histidinol-phosphate aminotransferase: Tlie_0286, Tlie_0837, Tlie_1054, Tlie_1793.
(8) L-Histidinol phosphate <=> L-Histidinol. Reaction R03013. No gene is listed for this step.
(9) L-Histidinol <=> L-Histidinal. L-Histidinol + NAD+ <=> L-Histidinal + NADH + H+ (R03012, EC 1.1.1.23). Catalysed by histidinol dehydrogenase: Tlie_0836.
(10) L-Histidinal <=> L-Histidine. L-Histidinal + H2O + NAD+ <=> L-Histidine + NADH + H+ (R01163, EC 1.1.1.23). Catalysed by histidinol dehydrogenase: Tlie_0836.

Riboflavin biosynthesis, plants and bacteria, GTP => riboflavin/FMN/FAD (module M00125, partly present)
(1) GTP <=> 2,5-Diamino-6-(5-phospho-D-ribosylamino)pyrimidin-4(3H)-one. GTP + 4 H2O <=> Formate + 2,5-Diamino-6-(5-phospho-D-ribosylamino)pyrimidin-4(3H)-one + 2 Orthophosphate (R00425, EC 3.5.4.25). Catalysed by 3,4-dihydroxy 2-butanone 4-phosphate synthase / GTP cyclohydrolase II: Tlie_0901.
(2) 2,5-Diamino-6-(5-phospho-D-ribosylamino)pyrimidin-4(3H)-one <=> 5-Amino-6-(5'-phosphoribosylamino)uracil. 2,5-Diamino-6-(5-phospho-D-ribosylamino)pyrimidin-4(3H)-one + H2O <=> 5-Amino-6-(5'-phosphoribosylamino)uracil + Ammonia (R03459, EC 3.5.4.26). Catalysed by diaminohydroxyphosphoribosylaminopyrimidine deaminase / 5-amino-6-(5-phosphoribosylamino)uracil reductase: Tlie_0899.
(3) 5-Amino-6-(5'-phosphoribosylamino)uracil <=> 5-Amino-6-(5'-phospho-D-ribitylamino)uracil. 5-Amino-6-(5'-phospho-D-ribitylamino)uracil + NADP+ <=> 5-Amino-6-(5'-phosphoribosylamino)uracil + NADPH + H+ (R03458, EC 1.1.1.193). Catalysed by diaminohydroxyphosphoribosylaminopyrimidine deaminase / 5-amino-6-(5-phosphoribosylamino)uracil reductase: Tlie_0899.
(4) 5-Amino-6-(5'-phospho-D-ribitylamino)uracil <=> 5-Amino-6-(1-D-ribitylamino)uracil. Reaction R07280. No gene is listed for this step.
(5) New starting compound: D-Ribulose 5-phosphate <=> L-3,4-Dihydroxybutan-2-one 4-phosphate. D-Ribulose 5-phosphate <=> L-3,4-Dihydroxybutan-2-one 4-phosphate + Formate (R07281, EC 4.1.99.12). Catalysed by 3,4-dihydroxy 2-butanone 4-phosphate synthase / GTP cyclohydrolase II: Tlie_0901.
(6) 5-Amino-6-(1-D-ribitylamino)uracil + L-3,4-Dihydroxybutan-2-one 4-phosphate <=> 6,7-Dimethyl-8-(D-ribityl)lumazine. 5-Amino-6-(1-D-ribitylamino)uracil + L-3,4-Dihydroxybutan-2-one 4-phosphate <=> 6,7-Dimethyl-8-(D-ribityl)lumazine + 2 H2O + Orthophosphate (R04457, EC 2.5.1.78). Catalysed by 6,7-dimethyl-8-ribityllumazine synthase: Tlie_0902.
(7) 6,7-Dimethyl-8-(D-ribityl)lumazine <=> Riboflavin. 2 6,7-Dimethyl-8-(D-ribityl)lumazine <=> Riboflavin + 5-Amino-6-(1-D-ribitylamino)uracil (R00066, EC 2.5.1.9). Catalysed by riboflavin synthase: Tlie_0900.
(8) Riboflavin <=> FMN. ATP + Riboflavin <=> ADP + FMN (R00549, EC 2.7.1.26). Catalysed by riboflavin kinase / FMN adenylyltransferase: Tlie_0929.
(9) FMN <=> FAD. ATP + FMN <=> Diphosphate + FAD (R00161, EC 2.7.7.2). Catalysed by riboflavin kinase / FMN adenylyltransferase: Tlie_0929.

C5 isoprenoid biosynthesis, non-mevalonate pathway (module M00096, partly present)
(1) D-Glyceraldehyde 3-phosphate + Pyruvate <=> 1-Deoxy-D-xylulose 5-phosphate. Pyruvate + D-Glyceraldehyde 3-phosphate <=> 1-Deoxy-D-xylulose 5-phosphate + CO2 (R05636, EC 2.2.1.7). Catalysed by 1-deoxy-D-xylulose-5-phosphate synthase: Tlie_1010.
(2) 1-Deoxy-D-xylulose 5-phosphate <=> 2-C-Methyl-D-erythritol 4-phosphate. 2-C-Methyl-D-erythritol 4-phosphate + NADP+ <=> 1-Deoxy-D-xylulose 5-phosphate + NADPH + H+ (R05688, EC 1.1.1.267). Catalysed by 1-deoxy-D-xylulose-5-phosphate reductoisomerase: Tlie_1049.
(3) 2-C-Methyl-D-erythritol 4-phosphate <=> 4-(Cytidine 5'-diphospho)-2-C-methyl-D-erythritol. 2-C-Methyl-D-erythritol 4-phosphate + CTP <=> 4-(Cytidine 5'-diphospho)-2-C-methyl-D-erythritol + Diphosphate (R05633, EC 2.7.7.60). Catalysed by 2-C-methyl-D-erythritol 4-phosphate cytidylyltransferase / 2-C-methyl-D-erythritol 2,4-cyclodiphosphate synthase: Tlie_0919.
(4) 4-(Cytidine 5'-diphospho)-2-C-methyl-D-erythritol <=> 2-Phospho-4-(cytidine 5'-diphospho)-2-C-methyl-D-erythritol. 4-(Cytidine 5'-diphospho)-2-C-methyl-D-erythritol + ATP <=> 2-Phospho-4-(cytidine 5'-diphospho)-2-C-methyl-D-erythritol + ADP (R05634, EC 2.7.1.148). Catalysed by 4-diphosphocytidyl-2-C-methyl-D-erythritol kinase: Tlie_1136.
(5) 2-Phospho-4-(cytidine 5'-diphospho)-2-C-methyl-D-erythritol <=> 2-C-Methyl-D-erythritol 2,4-cyclodiphosphate. 2-Phospho-4-(cytidine 5'-diphospho)-2-C-methyl-D-erythritol <=> 2-C-Methyl-D-erythritol 2,4-cyclodiphosphate + CMP (R05637, EC 4.6.1.12). Catalysed by 2-C-methyl-D-erythritol 4-phosphate cytidylyltransferase / 2-C-methyl-D-erythritol 2,4-cyclodiphosphate synthase: Tlie_0919.
(6) 2-C-Methyl-D-erythritol 2,4-cyclodiphosphate <=> 1-Hydroxy-2-methyl-2-butenyl 4-diphosphate. 2-C-Methyl-D-erythritol 2,4-cyclodiphosphate + 2 Reduced ferredoxin <=> 1-Hydroxy-2-methyl-2-butenyl 4-diphosphate + H2O + 2 Oxidized ferredoxin (R08689, EC 1.17.7.1). Catalysed by (E)-4-hydroxy-3-methylbut-2-enyl-diphosphate synthase: Tlie_1047. Alternatively: 1-Hydroxy-2-methyl-2-butenyl 4-diphosphate + H2O + Oxidized flavodoxin <=> 2-C-Methyl-D-erythritol 2,4-cyclodiphosphate + Reduced flavodoxin (R10859, EC 1.17.7.3). Catalysed by (E)-4-hydroxy-3-methylbut-2-enyl-diphosphate synthase: Tlie_1047.
(7) 1-Hydroxy-2-methyl-2-butenyl 4-diphosphate <=> Isopentenyl diphosphate. 1-Hydroxy-2-methyl-2-butenyl 4-diphosphate + 2 Reduced ferredoxin + 2 H+ <=> Isopentenyl diphosphate + 2 Oxidized ferredoxin + H2O (R05884, EC 1.17.7.4). Catalysed by 4-hydroxy-3-methylbut-2-en-1-yl diphosphate reductase: Tlie_0877.
(8) Isopentenyl diphosphate <=> Dimethylallyl diphosphate. Reaction R01123. No gene is listed for this step.

Lysine biosynthesis, DAP aminotransferase pathway, aspartate => lysine (module M00527, partly present)
(1) L-Aspartate <=> 4-Phospho-L-aspartate. Reaction R00480 (Tlie_0591), as in step 1 of module M00018.
(2) 4-Phospho-L-aspartate <=> L-Aspartate 4-semialdehyde. Reaction R02291 (Tlie_0592), as in step 2 of module M00018.
(3) L-Aspartate 4-semialdehyde <=> (2S,4S)-4-Hydroxy-2,3,4,5-tetrahydrodipicolinate. Reaction R10147. No gene is listed for this step.
(4) (2S,4S)-4-Hydroxy-2,3,4,5-tetrahydrodipicolinate <=> 2,3,4,5-Tetrahydrodipicolinate. 2,3,4,5-Tetrahydrodipicolinate + NAD+ + H2O <=> (2S,4S)-4-Hydroxy-2,3,4,5-tetrahydrodipicolinate + NADH + H+ (R04198, EC 1.17.1.8). Catalysed by 4-hydroxy-tetrahydrodipicolinate reductase: Tlie_0251. Alternatively: 2,3,4,5-Tetrahydrodipicolinate + NADP+ + H2O <=> (2S,4S)-4-Hydroxy-2,3,4,5-tetrahydrodipicolinate + NADPH + H+ (R04199, EC 1.17.1.8). Catalysed by 4-hydroxy-tetrahydrodipicolinate reductase: Tlie_0251.
(5) 2,3,4,5-Tetrahydrodipicolinate <=> LL-2,6-Diaminoheptanedioate. LL-2,6-Diaminoheptanedioate + 2-Oxoglutarate <=> 2,3,4,5-Tetrahydrodipicolinate + L-Glutamate + H2O (R07613, EC 2.6.1.83). Catalysed by LL-diaminopimelate aminotransferase: Tlie_0383.
(6) LL-2,6-Diaminoheptanedioate <=> meso-2,6-Diaminoheptanedioate (R02735, EC 5.1.1.7). Catalysed by diaminopimelate epimerase: Tlie_1658, Tlie_1659.
(7) meso-2,6-Diaminoheptanedioate <=> L-Lysine. Reaction R00451. No gene is listed for this step.

Shikimate pathway, phosphoenolpyruvate + erythrose-4P => chorismate (module M00022, partly present)
(1) Phosphoenolpyruvate + D-Erythrose 4-phosphate <=> 2-Dehydro-3-deoxy-D-arabino-heptonate 7-phosphate. Phosphoenolpyruvate + D-Erythrose 4-phosphate + H2O <=> 2-Dehydro-3-deoxy-D-arabino-heptonate 7-phosphate + Orthophosphate (R01826, EC 2.5.1.54). Catalysed by 3-deoxy-7-phosphoheptulonate synthase: Tlie_1899.
(2) 2-Dehydro-3-deoxy-D-arabino-heptonate 7-phosphate <=> 3-Dehydroquinate. 2-Dehydro-3-deoxy-D-arabino-heptonate 7-phosphate <=> 3-Dehydroquinate + Orthophosphate (R03083, EC 4.2.3.4). Catalysed by shikimate kinase / 3-dehydroquinate synthase: Tlie_1894.
(3) 3-Dehydroquinate <=> 3-Dehydroshikimate. 3-Dehydroquinate <=> 3-Dehydroshikimate + H2O (R03084, EC 4.2.1.10). Catalysed by 3-dehydroquinate dehydratase I: Tlie_0255.
(4) 3-Dehydroshikimate <=> Shikimate. Reaction R02413. No gene is listed for this step.
(5) Shikimate <=> Shikimate 3-phosphate. ATP + Shikimate <=> ADP + Shikimate 3-phosphate (R02412, EC 2.7.1.71). Catalysed by shikimate kinase / 3-dehydroquinate synthase: Tlie_1894.
(6) Shikimate 3-phosphate <=> 5-O-(1-Carboxyvinyl)-3-phosphoshikimate. Phosphoenolpyruvate + Shikimate 3-phosphate <=> Orthophosphate + 5-O-(1-Carboxyvinyl)-3-phosphoshikimate (R03460, EC 2.5.1.19). Catalysed by 3-phosphoshikimate 1-carboxyvinyltransferase: Tlie_1897.
(7) 5-O-(1-Carboxyvinyl)-3-phosphoshikimate <=> Chorismate. 5-O-(1-Carboxyvinyl)-3-phosphoshikimate <=> Chorismate + Orthophosphate (R01714, EC 4.2.3.5). Catalysed by chorismate synthase: Tlie_1895.

Ornithine-ammonia cycle (module M00978, partly present)
(1) Ammonia <=> L-Glutamine. ATP + L-Glutamate + Ammonia <=> ADP + Orthophosphate + L-Glutamine (R00253, EC 6.3.1.2). Catalysed by glutamine synthetase: Tlie_1318.
(2) L-Glutamine <=> Carbamoyl phosphate. 2 ATP + L-Glutamine + HCO3- + H2O <=> 2 ADP + Orthophosphate + L-Glutamate + Carbamoyl phosphate (R00575, EC 6.3.5.5). Catalysed by carbamoyl-phosphate synthase large subunit: Tlie_1262; carbamoyl-phosphate synthase small subunit: Tlie_1263.
(3) Carbamoyl phosphate <=> L-Citrulline. Carbamoyl phosphate + L-Ornithine <=> Orthophosphate + L-Citrulline (R01398, EC 2.1.3.3). Catalysed by ornithine carbamoyltransferase: Tlie_1041, Tlie_1727.
(4) L-Citrulline <=> N-(L-Arginino)succinate. ATP + L-Citrulline + L-Aspartate <=> AMP + Diphosphate + N-(L-Arginino)succinate (R01954, EC 6.3.4.5). Catalysed by argininosuccinate synthase: Tlie_1168.
(5) N-(L-Arginino)succinate <=> L-Arginine. N-(L-Arginino)succinate <=> Fumarate + L-Arginine (R01086, EC 4.3.2.1). Catalysed by argininosuccinate lyase: Tlie_0540.
(6) L-Arginine <=> CO2 + Ammonia. Reaction R13308. No gene is listed for this step.

C10-C20 isoprenoid biosynthesis, bacteria (module M00364, partly present)
(1) Dimethylallyl diphosphate + Isopentenyl diphosphate <=> Geranyl diphosphate. Dimethylallyl diphosphate + Isopentenyl diphosphate <=> Diphosphate + Geranyl diphosphate (R01658, EC 2.5.1.1). Catalysed by geranylgeranyl diphosphate synthase, type II: Tlie_1011.
(2) Geranyl diphosphate + Isopentenyl diphosphate <=> trans,trans-Farnesyl diphosphate. Geranyl diphosphate + Isopentenyl diphosphate <=> Diphosphate + trans,trans-Farnesyl diphosphate (R02003, EC 2.5.1.10). Catalysed by geranylgeranyl diphosphate synthase, type II: Tlie_1011.
(3) trans,trans-Farnesyl diphosphate + Isopentenyl diphosphate <=> Geranylgeranyl diphosphate. trans,trans-Farnesyl diphosphate + Isopentenyl diphosphate <=> Diphosphate + Geranylgeranyl diphosphate (R02061, EC 2.5.1.29). Catalysed by geranylgeranyl diphosphate synthase, type II: Tlie_1011.

Further reactions
  L-Glutamate <=> L-Glutamyl-tRNA(Glu). tRNA(Glu) + L-Glutamate + ATP <=> L-Glutamyl-tRNA(Glu) + Diphosphate + AMP (R05578, EC 6.1.1.17). Catalysed by glutamyl-tRNA synthetase: Tlie_1198.
  Glyoxylate + L-Glutamate <=> 2-Oxoglutarate + Glycine. Glycine + 2-Oxoglutarate <=> Glyoxylate + L-Glutamate (R00372, EC 2.6.1.44, 2.6.1.-). Catalysed by alanine-glyoxylate transaminase / serine-glyoxylate transaminase / serine-pyruvate transaminase: Tlie_0500; 2-aminoadipate transaminase: Tlie_0813, Tlie_1661.
  Glycine <=> L-Serine. 5,10-Methylenetetrahydrofolate + Glycine + H2O <=> Tetrahydrofolate + L-Serine (R00945, EC 2.1.2.1). Catalysed by glycine hydroxymethyltransferase: Tlie_1480, Tlie_1733.
  L-Serine + Glyoxylate <=> Hydroxypyruvate + Glycine (R00588, EC 2.6.1.45). Catalysed by alanine-glyoxylate transaminase / serine-glyoxylate transaminase / serine-pyruvate transaminase: Tlie_0500.
  Glycine <=> Ammonia. Glycine + Tetrahydrofolate + NAD+ <=> 5,10-Methylenetetrahydrofolate + Ammonia + CO2 + NADH + H+ (R01221, EC 1.4.1.27). Catalysed by glycine cleavage system P protein (glycine dehydrogenase) subunit 1: Tlie_1314; glycine cleavage system P protein (glycine dehydrogenase) subunit 2: Tlie_1313.
  D-Mannose 6-phosphate <=> D-Mannose 1-phosphate (R01818, EC 5.4.2.8). Catalysed by phosphomannomutase / phosphoglucomutase: Tlie_1572.
  Anthraniloyl-CoA <=> 2-Methylquinolin-4-ol. Anthraniloyl-CoA + 2 Malonyl-CoA <=> 2-Methylquinolin-4-ol + 3 CO2 + 3 CoA (R12049, EC 2.3.1.-). Catalysed by acyl carrier protein: Tlie_1100.
  Indoleglycerol phosphate <=> Indole. Indoleglycerol phosphate <=> Indole + D-Glyceraldehyde 3-phosphate (R02340, EC 4.2.1.20). Catalysed by tryptophan synthase alpha chain: Tlie_1839; tryptophan synthase beta chain: Tlie_1646, Tlie_1840.
